One subsystem of MEint2729Balanced (celawson87/reverseEcology), a genome-scale metabolic model of an organism or community that the file does not name: 3 reactions and 2 genes.

1. Vitamin ABC transport
   H2O [cytoplasm] + ATP [cytoplasm] + Vitamin B12 [extracellular] → H+ [cytoplasm] + Phosphate [cytoplasm] + ADP [cytoplasm] + Vitamin B12 [cytoplasm]
   Genes: unknown gene and kb|g.236111.CDS.197 and kb|g.236111.CDS.198

2. Cob(1)alamin transport via ABC system, EC 3.6.3.33
   H2O [cytoplasm] + ATP [cytoplasm] + Cbl [extracellular] → H+ [cytoplasm] + Phosphate [cytoplasm] + ADP [cytoplasm] + Cbl [cytoplasm]
   Genes: unknown genes and kb|g.236111.CDS.197 and kb|g.236111.CDS.198

3. Cobalamin uptake in via ABC transport, EC 3.6.3.33
   H2O [cytoplasm] + ATP [cytoplasm] + Vitamin B12r [extracellular] → H+ [cytoplasm] + Phosphate [cytoplasm] + ADP [cytoplasm] + Vitamin B12r [cytoplasm]
   Genes: unknown gene and kb|g.236111.CDS.197 and kb|g.236111.CDS.198

Genes: kb|g.236111.CDS.197, kb|g.236111.CDS.198

Subsystem: Coenzyme B12 biosynthesis